EMBL GEMs Kytococcus sedentarius DSM 20547: Glycolysis / Gluconeogenesis
Organism: Kytococcus sedentarius DSM 20547
20 reactions and 22 genes.
The model file names no subsystems; reactions are grouped by the subsystem or pathway that their identifiers have in BiGG, VMH, KEGG or MetaCyc, so a group may be only a fragment of its pathway.

reaction | equation | compartment | EC | gene rule | PMID
ALCD2y: Alcohol dehydrogenase (ethanol, NADP) | Ethanol + NADP+ <=> Acetaldehyde + H+ + NADPH | cytosol | 1.1.1.1, 1.1.1.184, 1.1.1.2 | WP_012801550.1 | -
ENO: Enolase | D-Glycerate 2-phosphate <=> H2O + Phosphoenolpyruvate | cytosol | 4.2.1.11 | WP_012802179.1 | -
PYK: Pyruvate kinase | ADP + H+ + Phosphoenolpyruvate => ATP + Pyruvate | cytosol | 2.7.1.40 | WP_015779182.1 or WP_015779270.1 | -
PDH: Pyruvate dehydrogenase | CoA + NAD+ + Pyruvate => Acetyl-CoA + CO2 + NADH | cytosol | 2.3.1.12 | WP_012802096.1 and WP_015779595.1 and WP_081439773.1 | -
PPS: Phosphoenolpyruvate synthase | ATP + H2O + Pyruvate => AMP + 2 H+ + Phosphoenolpyruvate + Phosphate | cytosol | 2.7.9.2 | WP_015780264.1 | -
FBA: Fructose-bisphosphate aldolase | D-Fructose 1,6-bisphosphate <=> Dihydroxyacetone phosphate + Glyceraldehyde 3-phosphate | cytosol | 4.1.2.13 | WP_012802050.1 | -
TPI: Triose-phosphate isomerase | Dihydroxyacetone phosphate <=> Glyceraldehyde 3-phosphate | cytosol | 5.3.1.1 | WP_015779288.1 or WP_015779289.1 | -
GAPD: Glyceraldehyde-3-phosphate dehydrogenase | Glyceraldehyde 3-phosphate + NAD+ + Phosphate <=> 3-Phospho-D-glyceroyl phosphate + H+ + NADH | cytosol | 1.2.1.59 | LG285_RS04565 [WP_015779005_1] or WP_015779287.1 | -
PGK: Phosphoglycerate kinase | 3-Phospho-D-glycerate + ATP <=> 3-Phospho-D-glyceroyl phosphate + ADP | cytosol | 2.7.2.3 | WP_015779288.1 | -
FBP: Fructose-bisphosphatase | D-Fructose 1,6-bisphosphate + H2O => D-Fructose 6-phosphate + Phosphate | cytosol | 3.1.3.11 | WP_015779977.1 | -
G6PI3: Glucose 6 phosphate isomerase | Beta D glucose 6 phosphate <=> D-Fructose 6-phosphate | cytosol | 5.3.1.9 | WP_015779295.1 | -
PGI: Glucose-6-phosphate isomerase | D-Glucose 6-phosphate <=> D-Fructose 6-phosphate | cytosol | 5.3.1.9 | WP_015779295.1 | -
GCCc: Glycine-cleavage complex | NAD+ + Dihydrolipolprotein => H+ + NADH + Lipoylprotein | cytosol | 1.8.1.4 | - | -
HEX1: Hexokinase (D-glucose:ATP) | ATP + D-Glucose => ADP + D-Glucose 6-phosphate + H+ | cytosol | 2.7.1.2 | WP_015779572.1 | -
PGM: Phosphoglycerate mutase | D-Glycerate 2-phosphate <=> 3-Phospho-D-glycerate | cytosol | 5.4.2.12 | WP_012801815.1 or WP_012801861.1 or WP_015779191.1 | -
GLBRAN2: 1,4-alpha-glucan branching enzyme (glycogen -> bglycogen) | Glycogen => Branching glycogen | cytosol | 2.4.1.18 | WP_012802412.1 | -
GLDBRAN2: Glycogen debranching enzyme (bglycogen -> glycogen) | Branching glycogen => Glycogen | cytosol | 2.4.1.18 | WP_041291256.1 | -
GLCP: Glycogen phosphorylase | Glycogen + Phosphate => D-Glucose 1-phosphate | cytosol | - | WP_012802412.1 | -
GLGC: Glucose-1-phosphate adenylyltransferase | ATP + D-Glucose 1-phosphate + H+ => ADPglucose + Diphosphate | cytosol | 2.7.7.27 | WP_015779446.1 | -
GLCS1: Glycogen synthase (ADPGlc) | ADPglucose => ADP + Glycogen + H+ | cytosol | 2.4.1.21 | - | -

Genes: WP_012801550.1, WP_012802179.1, WP_012802050.1, WP_015779977.1, WP_015779295.1, LG285_RS04565, WP_015779287.1, WP_012802412.1, WP_041291256.1, WP_015779446.1, WP_015779572.1, WP_012802096.1, WP_015779595.1, WP_081439773.1, WP_015779288.1, WP_012801815.1, WP_012801861.1, WP_015779191.1, WP_015780264.1, WP_015779182.1, WP_015779270.1, WP_015779289.1